2-deoxy-D-ribose degradation II in Enterobacter hormaechei
Subsystem of Enterobacter-Hormaechei (paromita98/RECONSTRUCTION-OF-GENOME-SCALE-METABOLIC-MODEL), a genome-scale metabolic model of Enterobacter hormaechei. It holds 3 reactions and 9 genes.

- 2 Acetyl-CoA <=> CoA + Acetoacetyl-CoA in the cytosol. Acetyl-CoA:acetyl-CoA C-acetyltransferase (EC 2.3.1.16, 2.3.1.9), encoded by NZ_CP035385_1_2227434_2228636 or NZ_CP035385_1_3339826_3338519 or NZ_CP035385_1_3798808_3797645 or NZ_CP035385_1_45857_47017 or NZ_CP035385_1_4611941_4613101. KEGG R00238; MetaNetX MNXR95194.
- Acetyl-CoA + Butyryl-CoA <=> CoA + 3-Oxohexanoyl-CoA in the cytosol. butanoyl-CoA:acetyl-CoA C-butanoyltransferase (EC 2.3.1.16, 2.3.1.9), encoded by NZ_CP035385_1_2227437_2228636 or NZ_CP035385_1_3798799_3797633. KEGG R01177; MetaNetX MNXR95196.
- ATP + Glycerate => H+ + ADP + 2-Phospho-D-glycerate in the cytosol. ATP:(R)-glycerate 2-phosphotransferase (EC 2.7.1.165), encoded by NZ_CP035385_1_3726037_3724910 or NZ_CP035385_1_4183934_4182792. KEGG R08572; MetaNetX MNXR100329.